Path2Models BMID000000142221: Isoquinoline alkaloid biosynthesis
Organism: Corynebacterium pseudotuberculosis (strain 1002)
2 reactions and 3 genes.
The model assigns no subsystems; reactions are grouped by the KEGG pathway of their KEGG reaction, so a group may be only a fragment of its pathway. Arrows are two-way because the pipeline did not curate directions.

1. L-tyrosine:2-oxoglutarate aminotransferase (MNXR32524_i), EC 2.6.1.1, 2.6.1.5, 2.6.1.57, 2.6.1.9
   2-oxoglutarate + L-tyrosine zwitterion <=> 3-(4-hydroxyphenyl)pyruvate + L-glutamate  (intracellular)
   Genes: Cp1002_0119 or Cp1002_1358 or Cp1002_1489

2. L-Tyrosine:oxygen oxidoreductase (deaminating) (MNXR14134_i), EC 1.4.3.2
   H(+) + H2O + dioxygen + L-tyrosine zwitterion <=> H(+) + NH4(+) + 3-(4-hydroxyphenyl)pyruvate + hydrogen peroxide  (intracellular)
   Genes: Cp1002_0119 or Cp1002_1358 or Cp1002_1489

Genes: Cp1002_0119, Cp1002_1358, Cp1002_1489